Cardiolipin Biosynthesis CL(12:0/16:1(9Z)/20:0/20:1(11Z)) (SMP0006689, PW007487)

Organism: Saccharomyces cerevisiae
Category: Metabolite Pathway / Metabolic

Description
The biosynthesis of cardiolipin (CL) begins in the endoplasmic reticulum. Glycerone phosphate interacts with an NADPH resulting in the release of NADP and glycerol 3-phosphate. Glycerol 3-phosphate reacts with glycerol-3-phosphate O-acyltransferase resulting in the release of 1-acyl-sn-glycerol 3-phosphate (lysophosphatidic acid or LysoPA). The resulting compound reacts with an acyl-CoA via lysophosphatidate acyltransferase, resulting in the release of a phosphatidic acid (PA or 1,2-diacyl-sn-glycerol 3-phosphate). Phosphatidic acid is transported to the mitochondrial outer membrane. Once in, it gets transported into the mitochondrial inner membrane. The phosphatidic acid reacts with cytidine triphosphate through a phosphatidate cytidyltransferase resulting in the release of a CDP-diacylglycerol (CDP-DG). The resulting compound reacts with a glycerol 3-phosphate through a CDP-diacylglycerol-glycerol-3-phosphate 3-phosphatidyltransferase resulting in the release of cytidine monophosphate and phosphatidylglycerophosphate (PGP). PGP reacts with phosphatidylglycerophosphatase GEP4 resulting in the release of phosphatidylglycerol (PG). PG reacts with a CDP-DG through a cardiolipin synthase resulting in the release of CL and cytidine monophosphate. Cardiolipin remodelling begins with the removal of an acyl chain to form 1-monolysocardiolipin (1-MLCL) via the lipase Cld1p. This is followed by the enzyme Taz1p transferring an acyl chain from a phospholipid (e.g. phosphatidylcholine) to reform cardiolipin.

Steps
1. Hydrogen Ion + Glycerone phosphate + NADPH => NADP + Glycerol 3-phosphate
2. (2E)-Hexadecenoyl-CoA + Glycerol 3-phosphate => Coenzyme A + 1-palmitoylglycerol 3-phosphate; enzyme: Glycerol-3-phosphate O-acyltransferase (GPT2, SCT1)
3. Palmityl-CoA + 1-palmitoylglycerol 3-phosphate => Coenzyme A + PA(12:0/16:1(9Z)); enzyme: oleoyl-CoA: lysophosphatidate acyltransferase (LOA1, ALE1, TGL4, SLC1, TGL5)
4. Transport: PA(12:0/16:1(9Z)) [Endoplasmic Reticulum] => PA(12:0/16:1(9Z)) [Mitochondrial Outer Membrane]; transporter: ERMES COMPLEX (MMM1, MDM12, MDM10, MDM34)
5. Transport: PA(12:0/16:1(9Z)) [Mitochondrial Outer Membrane] => PA(12:0/16:1(9Z)) [Inner Membrane]; transporter: Ups1/Mdm35p heterodimer (UPS1, MDM35)
6. PA(12:0/16:1(9Z)) + Cytidine triphosphate + Hydrogen Ion => CDP-DG(12:0/16:1(9Z)) + Pyrophosphate; enzyme: Phosphatidate cytidylyltransferase (CDS1, TAM41); EC 2.7.7.41
7. CDP-DG(12:0/16:1(9Z)) + Glycerol 3-phosphate => Cytidine monophosphate + PGP(16:0/16:0) + Hydrogen Ion; enzyme: CDP-diacylglycerol--glycerol-3-phosphate 3-phosphatidyltransferase (PGS1); EC 2.7.8.5
8. Water + PGP(16:0/16:0) => PG(16:0/16:0) + Phosphate; enzyme: Phosphatidylglycerophosphatase GEP4, mitochondrial (GEP4); EC 3.1.3.27
9. CDP-DG(20:0/20:1(11Z)) + PG(16:0/16:0) => Cytidine monophosphate + Hydrogen Ion + CL(12:0/16:1(9Z)/20:0/20:1(11Z)); enzyme: Cardiolipin synthase (CMP-forming) (CRD1); EC 2.7.8.41
10. CL(12:0/16:1(9Z)/20:0/20:1(11Z)) => CL(12:0/16:1(9Z)/20:0/20:1(11Z)) (the change is not specified)
11. CL(12:0/16:1(9Z)/20:0/20:1(11Z)) => 1-MLCL(0:0/16:0/16:0/16:0); enzyme: lipase Cldp1 (CENPK1137D_3078)
12. 1-MLCL(0:0/16:0/16:0/16:0) => 2-MLCL(16:0/16:0/16:0/0:0)
13. 2-MLCL(16:0/16:0/16:0/0:0) => 2-MLCL(16:0/16:0/16:0/0:0) (the change is not specified)
14. 2-MLCL(16:0/16:0/16:0/0:0) => CL(12:0/16:1(9Z)/20:0/20:1(11Z)); enzyme: transacylase Taz1p (CENPK1137D_1833)

Proteins
Glycerol-3-phosphate O-acyltransferase 2 (GPT2, P36148); Glycerol-3-phosphate O-acyltransferase 1 (SCT1, P32784); acyl-CoA:lyso-phospholipid acyltransferase (ALE1, Q08548); Probable 1-acyl-sn-glycerol-3-phosphate acyltransferase (SLC1, P33333); Lipase 4 (TGL4, P36165); Lysophosphatidic acid:oleoyl-CoA acyltransferase 1 (LOA1, Q06508); Lipase 5 (TGL5, Q12043); CDP-diacylglycerol--glycerol-3-phosphate 3-phosphatidyltransferase (PGS1, P25578); Phosphatidate cytidylyltransferase, mitochondrial (TAM41, P53230); Phosphatidylglycerophosphatase GEP4, mitochondrial (GEP4, P38812); Protein UPS1, mitochondrial (UPS1, Q05776); Mitochondrial distribution and morphology protein 34 (MDM34, P53083); Phosphatidate cytidylyltransferase (CDS1, P38221); Mitochondrial distribution and morphology protein 35 (MDM35, O60200); Maintenance of mitochondrial morphology protein 1 (MMM1, P41800); Mitochondrial distribution and morphology protein 10 (MDM10, P18409); Mitochondrial distribution and morphology protein 12 (MDM12, Q92328); Cardiolipin synthase (CMP-forming) (CRD1, Q07560); lipase Cldp1 (CENPK1137D_3078, N1P9W4); transacylase Taz1p (CENPK1137D_1833, N1NWI7)

Metabolites
(2E)-Hexadecenoyl-CoA; 1-MLCL(0:0/16:0/16:0/16:0); 1-palmitoylglycerol 3-phosphate; 2-MLCL(16:0/16:0/16:0/0:0); CDP-DG(12:0/16:1(9Z)); CDP-DG(20:0/20:1(11Z)); CL(12:0/16:1(9Z)/20:0/20:1(11Z)); Coenzyme A; Cytidine monophosphate; Cytidine triphosphate; Glycerol 3-phosphate; Glycerone phosphate; Hydrogen Ion; NADP; NADPH; PA(12:0/16:1(9Z)); PG(16:0/16:0); PGP(16:0/16:0); Palmityl-CoA; Phosphate; Pyrophosphate; Water

References
PMID 8196651, PMID 7961476, PMID 15210723, PMID 7476212, PMID 8789261, PMID 9169874, PMID 11544256, PMID 8196765, PMID 24374639, PMID 7608137, PMID 1332308, PMID 8972579, PMID 8203164